Chlorocyclohexane and chlorobenzene degradation in Jannaschia sp. (strain CCS1)
Subsystem of Path2Models BMID000000141848, a genome-scale metabolic model of Jannaschia sp. (strain CCS1). It holds 13 reactions and 13 genes.
The model assigns no subsystems; reactions are grouped by the KEGG pathway of their KEGG reaction, so a group may be only a fragment of its pathway. Arrows are two-way because the pipeline did not curate directions.

1. beta-hexachlorocyclohexane halidohydrolase, EC 3.8.1.5
   H2O + beta-hexachlorocyclohexane ⇌ H(+) + Cl(-) + beta-2,3,4,5,6-Pentachlorocyclohexanol  (intracellular)
   Genes: Jann_2620 or Jann_2625
   KEGG R07669

2. beta-2,3,4,5,6-Pentachlorocyclohexanol halidohydrolase, EC 3.8.1.5
   H2O + beta-2,3,4,5,6-Pentachlorocyclohexanol ⇌ H(+) + Cl(-) + beta-2,3,5,6-Tetrachloro-1,4-cyclohexanediol  (intracellular)
   Genes: Jann_2620 or Jann_2625
   KEGG R07670

3. 1,3,4,6-tetrachloro-1,4-cyclohexadiene chlorohydrolase, EC 3.8.1.5
   H2O + (3R,6R)-1,3,4,6-tetrachlorocyclohexa-1,4-diene ⇌ H(+) + 2,4,5-trichlorocyclohexa-2,5-dien-1-ol + Cl(-)  (intracellular)
   Genes: Jann_2620 or Jann_2625 or MetaCyc_GI1R_2647_MONOMER
   KEGG R05369

4. R05370, EC 3.8.1.5
   H2O + 2,4,5-trichlorocyclohexa-2,5-dien-1-ol ⇌ H(+) + Cl(-) + 2,5-dichloro-2,5-cyclohexadiene-1,4-diol  (intracellular)
   Genes: Jann_2620 or Jann_2625 or MetaCyc_GI1R_2647_MONOMER
   KEGG R05370

5. Chloroacetic acid halidohydrolase, EC 3.8.1.10, 3.8.1.2, 3.8.1.3, 3.8.1.9
   H(+) + glycolate + Cl(-) ⇌ chloroacetate + H2O  (intracellular)
   Genes: Jann_4032 or Jann_0053 or Jann_1658 or MetaCyc_GI1R_1072_MONOMER or MetaCyc_GI1R_1670_MONOMER or MetaCyc_GI1R_3931_MONOMER
   KEGG R05287

6. R05390, EC 5.5.1.1
   H(+) + 3-chloro-cis,cis-muconate(2-) ⇌ CO(2) + Cl(-) + protoanemonin  (intracellular)
   Genes: Jann_1408
   KEGG R05390

7. R05446, EC 1.14.13.-
   H2O + Cl(-) + 5-chlorohydroxyquinol + 2 NAD(+) ⇌ H(+) + 2 NADH(2-) + 2,5-dichloro-p-quinol + dioxygen  (intracellular)
   Genes: Jann_0440
   KEGG R05446

8. benzene,NADH:oxygene 1,2-oxidoreductase, EC 1.14.12.3
   H(+) + NADH(2-) + benzene + dioxygen ⇌ cis-1,2-dihydrobenzene-1,2-diol + NAD(+)  (intracellular)
   Genes: Jann_0440
   KEGG R03543

9. R05406, EC 1.13.11.2
   H(+) + 5-Chloro-2-hydroxymuconic semialdehyde ⇌ 4-chlorocatechol + dioxygen  (intracellular)
   Genes: Jann_3502
   KEGG R05406

10. R04258, EC 1.13.11.1
   2 H(+) + 3-chloro-cis,cis-muconate(2-) ⇌ 4-chlorocatechol + dioxygen  (intracellular)
   KEGG R04258

11. R05484
   2 H(+) + Cl(-) + 2,5-dichlorophenol ⇌ 2,4,5-trichlorocyclohexa-2,5-dien-1-ol  (intracellular)
   KEGG R05484

12. R05483
   H(+) + 1,2,4-trichlorobenzene + Cl(-) ⇌ (3R,6R)-1,3,4,6-tetrachlorocyclohexa-1,4-diene  (intracellular)
   KEGG R05483

13. 2-Chloro-2,5-dihydro-5-oxofuran-2-acetate lyase (decyclizing), EC 5.5.1.7
   H(+) + 3-chloro-cis,cis-muconate(2-) ⇌ (2-chloro-5-oxo-2,5-dihydro-2-furyl)acetate  (intracellular)
   Genes: MetaCyc_GI1R_1419_MONOMER
   KEGG R04259